Path2Models BMID000000141238: Retinol metabolism
Organism: Bacillus cereus subsp. cytotoxis (strain NVH 391-98)
3 reactions and 3 genes.
The model assigns no subsystems; reactions are grouped by the KEGG pathway of their KEGG reaction, so a group may be only a fragment of its pathway. Arrows are two-way because the pipeline did not curate directions.

- H(+) + NADH(2-) + retinal <=> all-trans-retinol + NAD(+) in the intracellular. retinol:NAD+ oxidoreductase (EC 1.1.1.1, 1.1.1.105), encoded by adhP [Bcer98_0768].
- H(+) + retinal + NADPH <=> all-trans-retinol + NADP(+) in the intracellular. retinol: NADP+ oxidoreductase (EC 1.1.1.-, 1.1.1.105, 1.1.1.300), encoded by adhP [Bcer98_0768].
- H2O + all-trans-retinyl palmitate <=> H(+) + palmitate + all-trans-retinol in the intracellular. retinyl-palmitate palmitohydrolase (EC 3.1.1.-, 3.1.1.1, 3.1.1.13, 3.1.1.21, 3.1.1.3, 3.1.1.64), encoded by MetaCyc_GH2A_3809_MONOMER or MetaCyc_GH2A_2923_MONOMER.

Genes: adhP, MetaCyc_GH2A_3809_MONOMER, MetaCyc_GH2A_2923_MONOMER